SRR9222021.asm1 (Gibbons-Lab/2021_microbiome_course_data): Phenylalanine, tyrosine and tryptophan biosynthesis
Organism: an organism or community that the file does not name
5 reactions and 6 genes.
The model file names no subsystems; reactions are grouped by the subsystem or pathway that their identifiers have in BiGG, VMH, KEGG or MetaCyc, so a group may be only a fragment of its pathway.

1. Anthranilate synthase 2 (ANS2), EC 4.1.3.27
   Chorismate + Ammonium => Anthranilate + H2O + H+ + Pyruvate  (cytosol)
   Genes: k141_79_29 or k141_79_30 or (k141_79_29 and k141_79_30)

2. L-Arogenate hydro-lyase (AROH), EC 4.2.1.51, 4.2.1.91
   L-Arogenate => CO2 + H2O + L-Phenylalanine  (cytosol)
   Genes: k141_49_110

3. HPH4CL
   4-Hydroxyphenylacetate + H+ => CO2 + 4-methylphenol  (cytosol)
   Genes: k141_91_24 and k141_91_25

4. Quinate dehydrogenase  NADP (QUIDHy)
   NADP+ + Quinate <=> 3-Dehydroquinate + H+ + NADPH  (cytosol)
   Genes: k141_25_110

5. SKDH_1
   3-Dehydroshikimate + H+ + NADH => NAD+ + Shikimate  (cytosol)

Genes: k141_79_29, k141_79_30, k141_49_110, k141_91_24, k141_91_25, k141_25_110